Cell Envelope Biosynthesis in an organism or community that the file does not name
Subsystem of SRR9275368.asm1 (Gibbons-Lab/2021_microbiome_course_data), a genome-scale metabolic model of an organism or community that the file does not name. It holds 46 reactions and 25 genes.
The model file names no subsystems; reactions are grouped by the subsystem or pathway that their identifiers have in BiGG, VMH, KEGG or MetaCyc, so a group may be only a fragment of its pathway.

1. D-alanine-D-alanine ligase (reversible) (ALAALAr), EC 6.3.2.4
   2 D-Alanine + ATP ⇌ ADP + D-Alanyl-D-alanine + H+ + Phosphate  (cytosol)
   Genes: k141_211_71
   Rhea 11224, 11225; KEGG R01150; MetaNetX MNXR95678

2. UDP-N-acetylmuramoyl-L-alanyl-D-glutamyl-meso-2,6-diaminopimeloyl-D-alanyl-D-alanine synthetase (UGMDDS), EC 6.3.2.10
   D-Alanyl-D-alanine + ATP + UDP-N-acetylmuramoyl-L-alanyl-D-gamma-glutamyl-meso-2,6-diaminopimelate → ADP + H+ + Phosphate + UDP-N-acetylmuramoyl-L-alanyl-D-glutamyl-meso-2,6-diaminopimeloyl-D-alanyl-D-alanine  (cytosol)
   Genes: k141_316_135
   MetaNetX MNXR105094

3. Phospho-N-acetylmuramoyl-pentapeptide-transferase (meso-2,6-diaminopimelate) (PAPPT3), EC 2.7.8.13
   Undecaprenyl phosphate + UDP-N-acetylmuramoyl-L-alanyl-D-glutamyl-meso-2,6-diaminopimeloyl-D-alanyl-D-alanine → Undecaprenyl-diphospho-N-acetylmuramoyl-L-alanyl-D-glutamyl-meso-2,6-diaminopimeloyl-D-alanyl-D-alanine + UMP  (cytosol)
   Genes: k141_316_134
   MetaNetX MNXR102373

4. UDP-N-acetylglucosamine-N-acetylmuramyl-(pentapeptide)pyrophosphoryl-undecaprenol N-acetylglucosamine transferase (UAGPT3), EC 2.4.1.227
   UDP-N-acetyl-D-glucosamine + Undecaprenyl-diphospho-N-acetylmuramoyl-L-alanyl-D-glutamyl-meso-2,6-diaminopimeloyl-D-alanyl-D-alanine → H+ + Undecaprenyl-diphospho-N-acetylmuramoyl-(N-acetylglucosamine)-L-ala-D-glu-meso-2,6-diaminopimeloyl-D-ala-D-ala + UDP  (cytosol)
   Genes: k141_316_131
   Rhea 31227, 31228; KEGG R05032, R06174; MetaNetX MNXR139325

5. Fatty-acid-CoA thioesterase (decanoate) (FACOAE100), EC 3.1.2.2
   Decanoyl-CoA (n-C10:0CoA) + H2O → Coenzyme A + Decanoate (n-C10:0) + H+  (cytosol)
   Genes: k141_114_26
   MetaNetX MNXR99127

6. Fatty-acid-CoA thioesterase (octanoate) (FACOAE80)
   H2O + Octanoyl-CoA (n-C8:0CoA) → Coenzyme A + H+ + Octanoate (n-C8:0)  (cytosol)
   Genes: k141_114_26
   Rhea 30143, 30144; MetaNetX MNXR99140

7. Acyl-[acyl-carrier-protein] synthetase  (n-C8:0) (AACPS9), EC 6.2.1.
   Acyl carrier protein + ATP + Octanoate (n-C8:0) → AMP + Octanoyl-ACP (n-C8:0ACP) + Diphosphate  (cytosol)
   Genes: k141_163_89
   MetaNetX MNXR95148

8. Fatty-acyl-ACP hydrolase (FA80ACPHi), EC 3.1.2.21
   H2O + Octanoyl-ACP (n-C8:0ACP) → Acyl carrier protein + H+ + Octanoate (n-C8:0)  (cytosol)
   MetaNetX MNXR99125

9. Acyl-[acyl-carrier-protein] synthetase  (n-C14:1) (AACPS2), EC 6.2.1.20
   Acyl carrier protein + ATP + Tetradecenoate (n-C14:1) → AMP + Diphosphate + Cis-tetradec-7-enoyl-[acyl-carrier protein] (n-C14:1)  (cytosol)
   Genes: k141_163_89
   MetaNetX MNXR95141

10. Fatty-acyl-ACP hydrolase (FA141ACPHi), EC 3.1.2.14
   H2O + Cis-tetradec-7-enoyl-[acyl-carrier protein] (n-C14:1) → Acyl carrier protein + H+ + Tetradecenoate (n-C14:1)  (cytosol)
   Genes: k141_114_173 and k141_211_1
   MetaNetX MNXR99093

11. Acyl-[acyl-carrier-protein] synthetase  (n-C16:1) (AACPS4)
   Acyl carrier protein + ATP + Hexadecenoate (n-C16:1) → AMP + Cis-hexadec-9-enoyl-[acyl-carrier protein] (n-C16:1) + Diphosphate  (cytosol)
   Genes: k141_163_89
   MetaNetX MNXR95143

12. Fatty-acyl-ACP hydrolase (FA161ACPHi), EC 3.1.2.14
   H2O + Cis-hexadec-9-enoyl-[acyl-carrier protein] (n-C16:1) → Acyl carrier protein + H+ + Hexadecenoate (n-C16:1)  (cytosol)
   Genes: k141_114_173 and k141_211_1
   MetaNetX MNXR99103

13. Acyl-[acyl-carrier-protein] synthetase  (n-C12:0) (AACPS7), EC 6.2.1.
   Acyl carrier protein + ATP + Dodecanoate (n-C12:0) → AMP + Dodecanoyl-ACP (n-C12:0ACP) + Diphosphate  (cytosol)
   Genes: k141_163_89
   MetaNetX MNXR95146

14. Fatty-acyl-ACP hydrolase (FA120ACPHi), EC 3.1.2.21
   Dodecanoyl-ACP (n-C12:0ACP) + H2O → Acyl carrier protein + Dodecanoate (n-C12:0) + H+  (cytosol)
   Genes: k141_114_173 and k141_211_1
   MetaNetX MNXR99087

15. Fatty-acid-CoA ligase (dodecanoate transport via vectoral Co-A coupling) (FACOAL120t2pp)
   ATP [cytosol] + Coenzyme A [cytosol] + Dodecanoate (n-C12:0) [periplasm] + H+ [periplasm] → AMP [cytosol] + Dodecanoyl-CoA (n-C12:0CoA) [cytosol] + H+ [cytosol] + Diphosphate [cytosol]
   Genes: k141_143_125 or k141_143_72
   MetaNetX MNXR99144

16. Fatty-acid-CoA thioesterase (dodecanoate) (FACOAE120), EC 3.1.2.2
   Dodecanoyl-CoA (n-C12:0CoA) + H2O → Coenzyme A + Dodecanoate (n-C12:0) + H+  (cytosol)
   Genes: k141_114_26
   MetaNetX MNXR99128

17. Fatty-acid-CoA ligase (tetradecanoate transport via vectoral Co-A coupling) (FACOAL140t2pp)
   ATP [cytosol] + Coenzyme A [cytosol] + H+ [periplasm] + Tetradecanoate (n-C14:0) [periplasm] → AMP [cytosol] + H+ [cytosol] + Diphosphate [cytosol] + Tetradecanoyl-CoA (n-C14:0CoA) [cytosol]
   Genes: k141_143_125 or k141_143_72
   MetaNetX MNXR99147

18. Fatty-acid-CoA thioesterase (tetradecanoate) (FACOAE140), EC 3.1.2.2
   H2O + Tetradecanoyl-CoA (n-C14:0CoA) → Coenzyme A + H+ + Tetradecanoate (n-C14:0)  (cytosol)
   Genes: k141_114_26
   MetaNetX MNXR99129

19. Fatty-acid-CoA ligase (tetradecenoate transport via vectoral Co-A coupling) (FACOAL141t2pp)
   ATP [cytosol] + Coenzyme A [cytosol] + H+ [periplasm] + Tetradecenoate (n-C14:1) [periplasm] → AMP [cytosol] + H+ [cytosol] + Diphosphate [cytosol] + Tetradecenoyl-CoA (n-C14:1CoA) [cytosol]
   Genes: k141_143_125 or k141_143_72
   MetaNetX MNXR99149

20. Fatty-acid-CoA thioesterase (tetradecenoate) (FACOAE141)
   H2O + Tetradecenoyl-CoA (n-C14:1CoA) → Coenzyme A + H+ + Tetradecenoate (n-C14:1)  (cytosol)
   Genes: k141_114_26
   MetaNetX MNXR99130

21. Fatty-acid-CoA ligase (hexadecanoate transport via vectoral Co-A coupling) (FACOAL160t2pp)
   ATP [cytosol] + Coenzyme A [cytosol] + H+ [periplasm] + Hexadecanoate (n-C16:0) [periplasm] → AMP [cytosol] + H+ [cytosol] + Palmitoyl-CoA (n-C16:0CoA) [cytosol] + Diphosphate [cytosol]
   Genes: k141_143_125 or k141_143_72
   Rhea 51716, 51717; MetaNetX MNXR99155

22. Fatty-acid-CoA thioesterase (hexadecanoate) (FACOAE160), EC 3.1.2.2, 3.1.2.22
   H2O + Palmitoyl-CoA (n-C16:0CoA) → Coenzyme A + H+ + Hexadecanoate (n-C16:0)  (cytosol)
   Genes: k141_114_26
   Rhea 16645, 16646; KEGG R01274; MetaNetX MNXR99131

23. Fatty-acid-CoA ligase (hexadecenoate transport via vectoral Co-A coupling) (FACOAL161t2pp)
   ATP [cytosol] + Coenzyme A [cytosol] + H+ [periplasm] + Hexadecenoate (n-C16:1) [periplasm] → AMP [cytosol] + H+ [cytosol] + Hexadecenoyl-CoA (n-C16:1CoA) [cytosol] + Diphosphate [cytosol]
   Genes: k141_143_125 or k141_143_72
   MetaNetX MNXR99158

24. Fatty-acid-CoA thioesterase (hexadecenoate) (FACOAE161)
   H2O + Hexadecenoyl-CoA (n-C16:1CoA) → Coenzyme A + H+ + Hexadecenoate (n-C16:1)  (cytosol)
   Genes: k141_114_26
   MetaNetX MNXR99132

25. Fatty-acid-CoA ligase (octadecanoate transport via vectoral Co-A coupling) (FACOAL180t2pp)
   ATP [cytosol] + Coenzyme A [cytosol] + H+ [periplasm] + Octadecanoate (n-C18:0) [periplasm] → AMP [cytosol] + H+ [cytosol] + Diphosphate [cytosol] + Stearoyl-CoA (n-C18:0CoA) [cytosol]
   Genes: k141_143_125 or k141_143_72
   Rhea 51720, 51721; MetaNetX MNXR99167

26. Fatty-acid-CoA thioesterase (octadecanoate) (FACOAE180), EC 3.1.2.2
   H2O + Stearoyl-CoA (n-C18:0CoA) → Coenzyme A + H+ + Octadecanoate (n-C18:0)  (cytosol)
   Genes: k141_114_26
   Rhea 30139, 30140; KEGG R08174; MetaNetX MNXR99133

27. Fatty-acid-CoA ligase (octadecenoate transport via vectoral Co-A coupling) (FACOAL181t2pp)
   ATP [cytosol] + Coenzyme A [cytosol] + H+ [periplasm] + Octadecenoate (n-C18:1) [periplasm] → AMP [cytosol] + H+ [cytosol] + Octadecenoyl-CoA (n-C18:1CoA) [cytosol] + Diphosphate [cytosol]
   Genes: k141_143_125 or k141_143_72
   MetaNetX MNXR99173

28. Fatty-acid-CoA thioesterase (octadecenoate) (FACOAE181)
   H2O + Octadecenoyl-CoA (n-C18:1CoA) → Coenzyme A + H+ + Octadecenoate (n-C18:1)  (cytosol)
   Genes: k141_114_26
   MetaNetX MNXR99134

29. Fatty-acid-CoA ligase (hexanoate transport via vectoral Co-A coupling) (FACOAL60t2pp)
   ATP [cytosol] + Coenzyme A [cytosol] + H+ [periplasm] + Hexanoate (n-C6:0) [periplasm] → AMP [cytosol] + H+ [cytosol] + Hexanoyl-CoA (n-C6:0CoA) [cytosol] + Diphosphate [cytosol]
   Genes: k141_143_125 or k141_143_72
   MetaNetX MNXR99204

30. Fatty-acid-CoA thioesterase (hexanoate) (FACOAE60)
   H2O + Hexanoyl-CoA (n-C6:0CoA) → Coenzyme A + H+ + Hexanoate (n-C6:0)  (cytosol)
   Genes: k141_114_26
   MetaNetX MNXR99139

31. Glucosamine-1-phosphate N-acetyltransferase (G1PACT), EC 2.3.1.157, 2.3.1.4
   Acetyl-CoA + D-Glucosamine 1-phosphate → N-Acetyl-D-glucosamine 1-phosphate + Coenzyme A + H+  (cytosol)
   Genes: k141_300_121
   MetaNetX MNXR99841

32. UDP-N-acetylglucosamine diphosphorylase (UAGDP), EC 2.7.7.23
   N-Acetyl-D-glucosamine 1-phosphate + H+ + UTP → Diphosphate + UDP-N-acetyl-D-glucosamine  (cytosol)
   Genes: k141_300_121
   MetaNetX MNXR105033

33. UDP-N-acetylglucosamine 1-carboxyvinyltransferase (UAGCVT), EC 2.5.1.7
   Phosphoenolpyruvate + UDP-N-acetyl-D-glucosamine → Phosphate + UDP-N-acetyl-3-O-(1-carboxyvinyl)-D-glucosamine  (cytosol)
   Genes: k141_211_74
   Rhea 18681, 18682; KEGG R00660; MetaNetX MNXR105032

34. UDP-N-acetylenolpyruvoylglucosamine reductase (UAPGR), EC 1.3.1.98
   H+ + Nicotinamide adenine dinucleotide phosphate - reduced + UDP-N-acetyl-3-O-(1-carboxyvinyl)-D-glucosamine → Nicotinamide adenine dinucleotide phosphate + UDP-N-acetylmuramate  (cytosol)
   Genes: k141_114_133
   Rhea 12248, 12249; KEGG R03192; MetaNetX MNXR141027

35. UDP-N-acetylmuramoyl-L-alanine synthetase (UAMAS), EC 6.3.2.8
   L-Alanine + ATP + UDP-N-acetylmuramate → ADP + H+ + Phosphate + UDP-N-acetylmuramoyl-L-alanine  (cytosol)
   Genes: k141_1_155 or k141_316_130
   Rhea 23372, 23373; KEGG R03193; MetaNetX MNXR141024

36. UDP-N-acetylmuramoyl-L-alanyl-D-glutamate synthetase (UAMAGS), EC 6.3.2.9
   ATP + D-Glutamate + UDP-N-acetylmuramoyl-L-alanine → ADP + H+ + Phosphate + UDP-N-acetylmuramoyl-L-alanyl-D-glutamate  (cytosol)
   Genes: k141_316_116 or k141_316_133
   Rhea 16429, 16430; KEGG R02783; MetaNetX MNXR105038

37. UDP-N-acetylmuramoyl-L-alanyl-D-glutamyl-meso-2,6-diaminopimelate synthetase (UAAGDS), EC 6.3.2.13
   Meso-2,6-Diaminoheptanedioate + ATP + UDP-N-acetylmuramoyl-L-alanyl-D-glutamate → ADP + H+ + Phosphate + UDP-N-acetylmuramoyl-L-alanyl-D-gamma-glutamyl-meso-2,6-diaminopimelate  (cytosol)
   Genes: k141_316_116 or k141_316_133 or k141_316_135
   MetaNetX MNXR105013

38. UTP-glucose-1-phosphate uridylyltransferase (irreversible) (GALUi), EC 2.7.7.64, 2.7.7.9
   D-Glucose 1-phosphate + H+ + UTP → Diphosphate + UDPglucose  (cytosol)
   Genes: k141_139_48
   Rhea 19889, 19890; KEGG R00289; MetaNetX MNXR143121

39. Glutamine-fructose-6-phosphate transaminase (GF6PTA), EC 2.6.1.16
   D-Fructose 6-phosphate + L-Glutamine → D-Glucosamine 6-phosphate + L-Glutamate  (cytosol)
   Genes: k141_250_149
   MetaNetX MNXR100107

40. Phosphoglucosamine mutase (PGAMT), EC 5.4.2.10
   D-Glucosamine 1-phosphate ⇌ D-Glucosamine 6-phosphate  (cytosol)
   Genes: k141_95_5
   Rhea 23424, 23425; KEGG R02060; MetaNetX MNXR102526

41. Glutamate racemase (GLUR), EC 5.1.1.3
   D-Glutamate ⇌ L-Glutamate  (cytosol)
   Genes: k141_316_234
   Rhea 12813, 12814; KEGG R00260; MetaNetX MNXR100288

42. Myo-inositol 1-phosphatase (MI1PP), EC 3.1.3.25
   H2O + 1D-myo-Inositol 1-phosphate → Myo-Inositol + Phosphate  (cytosol)
   Genes: k141_250_77
   Rhea 27670, 27671; KEGG R01185; MetaNetX MNXR101570

43. Undecaprenyl-diphosphatase (UDCPDP)
   H2O + Undecaprenyl diphosphate → H+ + Phosphate + Undecaprenyl phosphate  (cytosol)
   Genes: k141_139_36 or k141_260_36
   Rhea 17069, 17070; MetaNetX MNXR105042

44. Undecaprenyl-diphosphatase (periplasm) (UDCPDPex)
   H2O + Undecaprenyl diphosphate → H+ + Phosphate + Undecaprenyl phosphate  (extracellular space)
   Genes: k141_139_36
   Rhea 17069, 17070; MetaNetX MNXR105042

45. GDP-mannose phyrophosphatase (GDPMNP), EC 3.6.1.-, 3.6.1.21
   GDP-D-mannose + H2O → GMP + 2 H+ + D-Mannose 1-phosphate  (cytosol)
   Rhea 27978, 27979; KEGG R00881; MetaNetX MNXR100092

46. Mannose-1-phosphate guanylyltransferase (GDP) (MAN1PT2), EC 2.7.7.22
   GDP + H+ + D-Mannose 1-phosphate → GDP-D-mannose + Phosphate  (cytosol)
   Genes: k141_143_64
   Rhea 12905, 12906; KEGG R00883; MetaNetX MNXR101376